Cardiolipin Biosynthesis CL(a-13:0/15:0/18:0/19:0) (SMP0678682)

Organism: Rattus norvegicus
Category: Metabolite Pathway / Metabolic
Propagated by homology from SMP0232040

Summary
Cardiolipin (CL) is an important component of the inner mitochondrial membrane where it constitutes about 20% of the total lipid composition. It is essential for the optimal function of numerous enzymes that are involved in mitochondrial energy metabolism (Wikipedia). Cardiolipin biosynthesis occurs mainly in the mitochondria, but there also exists an alternative synthesis route for CDP-diacylglycerol that takes place in the endoplasmic reticulum. This second route may supplement this pathway. All membrane-localized enzymes are coloured dark green in the image. First, dihydroxyacetone phosphate (or glycerone phosphate) from glycolysis is used by the cytosolic enzyme glycerol-3-phosphate dehydrogenase [NAD(+)] to synthesize sn-glycerol 3-phosphate. Second, the mitochondrial outer membrane enzyme glycerol-3-phosphate acyltransferase esterifies an acyl-group to the sn-1 position of sn-glycerol 3-phosphate to form 1-acyl-sn-glycerol 3-phosphate (lysophosphatidic acid or LPA). Third, the enzyme 1-acyl-sn-glycerol-3-phosphate acyltransferase converts LPA into phosphatidic acid (PA or 1,2-diacyl-sn-glycerol 3-phosphate) by esterifying an acyl-group to the sn-2 position of the glycerol backbone. PA is then transferred to the inner mitochondrial membrane to continue cardiolipin synthesis. Fourth, magnesium-dependent phosphatidate cytidylyltransferase catalyzes the conversion of PA into CDP-diacylglycerol. Fifth, CDP-diacylglycerol--glycerol-3-phosphate 3-phosphatidyltransferase synthesizes phosphatidylglycerophosphate (PGP). Sixth, phosphatidylglycerophosphatase and protein-tyrosine phosphatase dephosphorylates PGP to form phosphatidylglycerol (PG). Last, cardiolipin synthase catalyzes the synthesis of cardiolipin by transferring a phosphatidyl group from a second CDP-diacylglycerol to PG. It requires a divalent metal cation cofactor.

References
PMID 15057822, PMID 22673903, PMID 15489334, PMID 15632090